# Arginine and proline metabolism - Microbulbifer sp. A4B17
KEGG pathway mii00330
Organism: Microbulbifer sp. A4B17 (Prokaryotes > Bacteria > other Gammaproteobacteria > Microbulbifer)
Derived from the reference map by orthology, which does not show that the pathway is active here.
Class: Metabolism > Amino acid metabolism

[Proline biosynthesis, glutamate => proline (module M00015, complete in this genome)]
Step 1: L-Glutamate => L-Glutamyl 5-phosphate. ATP + L-Glutamate <=> ADP + L-Glutamyl 5-phosphate (R00239, EC 2.7.2.11). Catalysed by glutamate 5-kinase: BTJ40_02930.
Step 2: L-Glutamyl 5-phosphate => L-Glutamate 5-semialdehyde. L-Glutamate 5-semialdehyde + Orthophosphate + NADP+ <=> L-Glutamyl 5-phosphate + NADPH + H+ (R03313, EC 1.2.1.41). Catalysed by glutamate-5-semialdehyde dehydrogenase: BTJ40_17710.
Step 3: L-Glutamate 5-semialdehyde <=> (S)-1-Pyrroline-5-carboxylate. L-Glutamate 5-semialdehyde <=> (S)-1-Pyrroline-5-carboxylate + H2O (R03314). Non-enzymatic.
Step 4: (S)-1-Pyrroline-5-carboxylate <=> L-Proline. L-Proline + NADP+ <=> (S)-1-Pyrroline-5-carboxylate + NADPH + H+ (R01251, EC 1.5.1.2). Catalysed by pyrroline-5-carboxylate reductase: BTJ40_01155.

[Proline degradation, proline => glutamate (module M00970, complete in this genome)]
Step 1: L-Proline => (S)-1-Pyrroline-5-carboxylate. L-Proline + Quinone <=> (S)-1-Pyrroline-5-carboxylate + Hydroquinone (R01253, EC 1.5.5.2). Catalysed by RHH-type transcriptional regulator, proline utilization regulon repressor / proline dehydrogenase / delta 1-pyrroline-5-carboxylate dehydrogenase: BTJ40_09410.
Step 2: (S)-1-Pyrroline-5-carboxylate <=> L-Glutamate 5-semialdehyde. L-Glutamate 5-semialdehyde <=> (S)-1-Pyrroline-5-carboxylate + H2O (R03314). Non-enzymatic.
Step 3: L-Glutamate 5-semialdehyde => L-Glutamate. L-Glutamate 5-semialdehyde + NADP+ + H2O <=> L-Glutamate + NADPH + H+ (R13148, EC 1.2.1.88). Catalysed by RHH-type transcriptional regulator, proline utilization regulon repressor / proline dehydrogenase / delta 1-pyrroline-5-carboxylate dehydrogenase: BTJ40_09410.

[Further reactions]
* L-Arginine => Agmatine. L-Arginine <=> Agmatine + CO2 (R00566, EC 4.1.1.19). Catalysed by arginine decarboxylase: BTJ40_14340; arginine decarboxylase: BTJ40_01685, BTJ40_17555, BTJ40_19020.
* N4-Acetylaminobutanal => 4-Acetamidobutanoate. N4-Acetylaminobutanal + NAD+ + H2O <=> 4-Acetamidobutanoate + NADH + H+ (R05050, EC 1.2.1.3). Catalysed by aldehyde dehydrogenase (NAD+): BTJ40_05500, BTJ40_07440, BTJ40_18610.
* gamma-L-Glutamylputrescine => gamma-Glutamyl-gamma-aminobutyraldehyde. gamma-L-Glutamylputrescine + H2O + Oxygen <=> gamma-Glutamyl-gamma-aminobutyraldehyde + Ammonia + Hydrogen peroxide (R07415, EC 1.4.3.-). Catalysed by gamma-glutamylputrescine oxidase: BTJ40_13255.
* (S)-1-Pyrroline-5-carboxylate <=> L-Proline. L-Proline + NAD+ <=> (S)-1-Pyrroline-5-carboxylate + NADH + H+ (R01248, EC 1.5.1.2). Catalysed by pyrroline-5-carboxylate reductase: BTJ40_01155.
* 4-Guanidinobutanamide => 4-Guanidinobutanoate. 4-Guanidinobutanamide + H2O <=> 4-Guanidinobutanoate + Ammonia (R03180, EC 3.5.1.4). Catalysed by amidase: BTJ40_04050.
* L-Arginine => 5-Guanidino-2-oxopentanoate. L-Arginine + Pyruvate <=> 5-Guanidino-2-oxopentanoate + L-Alanine (R08197, EC 2.6.1.84). Catalysed by arginine:pyruvate transaminase: BTJ40_03595.
* 4-Guanidinobutanal => 4-Guanidinobutanoate. 4-Guanidinobutanal + NAD+ + H2O <=> 4-Guanidinobutanoate + NADH + H+ (R03177, EC 1.2.1.54). Catalysed by 4-guanidinobutyraldehyde dehydrogenase / NAD-dependent aldehyde dehydrogenase: BTJ40_20510.
* N-Carbamoylputrescine => Putrescine. N-Carbamoylputrescine + H2O <=> Putrescine + CO2 + Ammonia (R01152, EC 3.5.1.53). Catalysed by N-carbamoylputrescine amidase: BTJ40_19065.
* 4-Aminobutyraldehyde => 4-Aminobutanoate. 4-Aminobutyraldehyde + NADP+ + H2O <=> 4-Aminobutanoate + NADPH + H+ (R01986, EC 1.2.1.3). Catalysed by aldehyde dehydrogenase (NAD+): BTJ40_05500, BTJ40_07440, BTJ40_18610.
* 4-Aminobutyraldehyde => 4-Aminobutanoate. 4-Aminobutyraldehyde + NAD+ + H2O <=> 4-Aminobutanoate + NADH + H+ (R02549, EC 1.2.1.3, 1.2.1.-). Catalysed by aldehyde dehydrogenase (NAD+): BTJ40_05500, BTJ40_07440, BTJ40_18610; 4-guanidinobutyraldehyde dehydrogenase / NAD-dependent aldehyde dehydrogenase: BTJ40_20510.
* Putrescine => 4-Aminobutyraldehyde. Putrescine + Pyruvate <=> 4-Aminobutyraldehyde + L-Alanine (R08714, EC 2.6.1.113). Catalysed by putrescine---pyruvate transaminase: BTJ40_15125.
* Agmatine => N1-[(S)-3-amino-3-carboxypropyl]agmatine. N1-[(S)-3-amino-3-carboxypropyl]agmatine + NADP+ + H2O <=> Agmatine + L-Aspartate 4-semialdehyde + NADPH + H+ (R13291, EC 1.5.1.55). Catalysed by carboxyaminopropylagmatine dehydrogenase: BTJ40_01680.
* N1-[(S)-3-amino-3-carboxypropyl]agmatine => N1-(3-Aminopropyl)agmatine. N1-[(S)-3-amino-3-carboxypropyl]agmatine <=> N1-(3-Aminopropyl)agmatine + CO2 (R13284, EC 4.1.1.127). Catalysed by carboxyaminopropylagmatine decarboxylase: nspC (BTJ40_01675).
* N1-(3-Aminopropyl)agmatine => Urea + Spermidine. N1-(3-Aminopropyl)agmatine + H2O <=> Spermidine + Urea (R10347, EC 3.5.3.24). Catalysed by N1-aminopropylagmatine ureohydrolase: speB (BTJ40_01670).
* Creatinine => N-Methylhydantoin. Creatinine + H2O <=> N-Methylhydantoin + Ammonia (R02922, EC 3.5.4.21). Catalysed by cytosine/creatinine deaminase: BTJ40_18515.
* L-Glutamate 5-semialdehyde => L-Glutamate. L-Glutamate 5-semialdehyde + NAD+ + H2O <=> L-Glutamate + NADH + H+ (R00245, EC 1.2.1.88). Catalysed by RHH-type transcriptional regulator, proline utilization regulon repressor / proline dehydrogenase / delta 1-pyrroline-5-carboxylate dehydrogenase: BTJ40_09410.
* (S)-1-Pyrroline-5-carboxylate => L-Glutamate. (S)-1-Pyrroline-5-carboxylate + NAD+ + 2 H2O <=> L-Glutamate + NADH + H+ (R00707, EC 1.2.1.88). Catalysed by RHH-type transcriptional regulator, proline utilization regulon repressor / proline dehydrogenase / delta 1-pyrroline-5-carboxylate dehydrogenase: BTJ40_09410.
* L-Proline => Hydroxyproline. L-Proline + 2-Oxoglutarate + Oxygen <=> Hydroxyproline + Succinate + CO2 (R01252, EC 1.14.11.2). Catalysed by prolyl 4-hydroxylase: BTJ40_04980.
* L-1-Pyrroline-3-hydroxy-5-carboxylate => Hydroxyproline. Hydroxyproline + NAD+ <=> L-1-Pyrroline-3-hydroxy-5-carboxylate + NADH + H+ (R03291, EC 1.5.1.2). Catalysed by pyrroline-5-carboxylate reductase: BTJ40_01155.
* L-1-Pyrroline-3-hydroxy-5-carboxylate => Hydroxyproline. Hydroxyproline + NADP+ <=> L-1-Pyrroline-3-hydroxy-5-carboxylate + NADPH + H+ (R03293, EC 1.5.1.2). Catalysed by pyrroline-5-carboxylate reductase: BTJ40_01155.
* L-4-Hydroxyglutamate semialdehyde => L-erythro-4-Hydroxyglutamate. L-erythro-4-Hydroxyglutamate + NADH + H+ <=> L-4-Hydroxyglutamate semialdehyde + NAD+ + H2O (R05051, EC 1.2.1.88). Catalysed by RHH-type transcriptional regulator, proline utilization regulon repressor / proline dehydrogenase / delta 1-pyrroline-5-carboxylate dehydrogenase: BTJ40_09410.
* L-erythro-4-Hydroxyglutamate => (4R)-4-Hydroxy-2-oxoglutarate. L-erythro-4-Hydroxyglutamate + 2-Oxoglutarate <=> (4R)-4-Hydroxy-2-oxoglutarate + L-Glutamate (R05052, EC 2.6.1.1). Catalysed by aspartate aminotransferase: BTJ40_08830.
* L-1-Pyrroline-3-hydroxy-5-carboxylate => L-erythro-4-Hydroxyglutamate. L-1-Pyrroline-3-hydroxy-5-carboxylate + NAD+ + 2 H2O <=> L-erythro-4-Hydroxyglutamate + NADH + H+ (R04444, EC 1.2.1.88). Catalysed by RHH-type transcriptional regulator, proline utilization regulon repressor / proline dehydrogenase / delta 1-pyrroline-5-carboxylate dehydrogenase: BTJ40_09410.
* L-1-Pyrroline-3-hydroxy-5-carboxylate => L-erythro-4-Hydroxyglutamate. L-1-Pyrroline-3-hydroxy-5-carboxylate + NADP+ + 2 H2O <=> L-erythro-4-Hydroxyglutamate + NADPH + H+ (R04445, EC 1.2.1.88). Catalysed by RHH-type transcriptional regulator, proline utilization regulon repressor / proline dehydrogenase / delta 1-pyrroline-5-carboxylate dehydrogenase: BTJ40_09410.

[Modules complete in this genome]
* Proline biosynthesis, glutamate => proline (M00015)
* Proline degradation, proline => glutamate (M00970)
